Pathway: Biosynthesis of nucleotide sugars - Neisseria meningitidis WUE 2594 (serogroup A)
KEGG pathway nmw01250
Organism: Neisseria meningitidis WUE 2594 (serogroup A) (Prokaryotes > Bacteria > Betaproteobacteria > Neisseria)
Genes are placed on KEGG's reference pathway by orthology. The organism may not use every step.
Class: Pathway map

## UDP-MurNAc biosynthesis, Fru-6P => UDP-MurNAc (module M00995, complete in this genome)
1) D-Fructose 6-phosphate => D-Glucosamine 6-phosphate. L-Glutamine + D-Fructose 6-phosphate <=> L-Glutamate + D-Glucosamine 6-phosphate (R00768, EC 2.6.1.16). Catalysed by glutamine---fructose-6-phosphate transaminase (isomerizing): glmS (NMAA_0021).
2) D-Glucosamine 6-phosphate => alpha-D-Glucosamine 1-phosphate. alpha-D-Glucosamine 1-phosphate <=> D-Glucosamine 6-phosphate (R02060, EC 5.4.2.10). Catalysed by phosphoglucosamine mutase: glmM (NMAA_1407).
3) alpha-D-Glucosamine 1-phosphate => N-Acetyl-alpha-D-glucosamine 1-phosphate. Acetyl-CoA + alpha-D-Glucosamine 1-phosphate <=> CoA + N-Acetyl-alpha-D-glucosamine 1-phosphate (R05332, EC 2.3.1.157). Catalysed by bifunctional UDP-N-acetylglucosamine pyrophosphorylase / glucosamine-1-phosphate N-acetyltransferase: glmU (NMAA_0028).
4) N-Acetyl-alpha-D-glucosamine 1-phosphate => UDP-N-acetyl-alpha-D-glucosamine. UTP + N-Acetyl-alpha-D-glucosamine 1-phosphate <=> Diphosphate + UDP-N-acetyl-alpha-D-glucosamine (R00416, EC 2.7.7.23). Catalysed by bifunctional UDP-N-acetylglucosamine pyrophosphorylase / glucosamine-1-phosphate N-acetyltransferase: glmU.
5) UDP-N-acetyl-alpha-D-glucosamine => UDP-N-acetyl-3-(1-carboxyvinyl)-D-glucosamine. Phosphoenolpyruvate + UDP-N-acetyl-alpha-D-glucosamine <=> UDP-N-acetyl-3-(1-carboxyvinyl)-D-glucosamine + Orthophosphate (R00660, EC 2.5.1.7). Catalysed by UDP-N-acetylglucosamine 1-carboxyvinyltransferase: murA (NMAA_0011).
6) UDP-N-acetyl-3-(1-carboxyvinyl)-D-glucosamine => UDP-N-acetylmuramate. UDP-N-acetylmuramate + NAD+ <=> UDP-N-acetyl-3-(1-carboxyvinyl)-D-glucosamine + NADH + H+ (R03191, EC 1.3.1.98). Catalysed by UDP-N-acetylmuramate dehydrogenase: murB (NMAA_0640). Alternatively: UDP-N-acetylmuramate + NADP+ <=> UDP-N-acetyl-3-(1-carboxyvinyl)-D-glucosamine + NADPH + H+ (R03192, EC 1.3.1.98). Catalysed by UDP-N-acetylmuramate dehydrogenase: murB.

## ADP-LDmanHep biosynthesis, sedoheptulose-7P => ADP-LDmanHep (module M00064, complete in this genome)
1) Sedoheptulose 7-phosphate <=> D-glycero-beta-D-manno-Heptose 7-phosphate (R05645, EC 5.3.1.28). Catalysed by D-sedoheptulose 7-phosphate isomerase: gmhA (NMAA_0069).
2) D-glycero-beta-D-manno-Heptose 7-phosphate => D-glycero-beta-D-manno-Heptose 1,7-bisphosphate. ATP + D-glycero-beta-D-manno-Heptose 7-phosphate <=> ADP + D-glycero-beta-D-manno-Heptose 1,7-bisphosphate (R05646, EC 2.7.1.167). Catalysed by D-glycero-beta-D-manno-heptose-7-phosphate kinase: rfaE1 (NMAA_0653).
3) D-glycero-beta-D-manno-Heptose 1,7-bisphosphate => D-glycero-beta-D-manno-Heptose 1-phosphate. D-glycero-beta-D-manno-Heptose 1,7-bisphosphate + H2O <=> D-glycero-beta-D-manno-Heptose 1-phosphate + Orthophosphate (R05647, EC 3.1.3.82). Catalysed by D-glycero-D-manno-heptose 1,7-bisphosphate phosphatase: gmhB (NMAA_0121).
4) D-glycero-beta-D-manno-Heptose 1-phosphate => ADP-D-glycero-beta-D-manno-heptose. ATP + D-glycero-beta-D-manno-Heptose 1-phosphate <=> Diphosphate + ADP-D-glycero-beta-D-manno-heptose (R05644, EC 2.7.7.70). Catalysed by D-glycero-beta-D-manno-heptose 1-phosphate adenylyltransferase: rfaE2 (NMAA_0081).
5) ADP-D-glycero-beta-D-manno-heptose <=> ADP-L-glycero-beta-D-manno-heptose (R05176, EC 5.1.3.20). Catalysed by ADP-L-glycero-D-manno-heptose 6-epimerase: rfaD (NMAA_0656).

## CMP-KDO biosynthesis, ribulose-5P => CMP-KDO (module M00063, complete in this genome)
1) D-Ribulose 5-phosphate => D-Arabinose 5-phosphate. D-Arabinose 5-phosphate <=> D-Ribulose 5-phosphate (R01530, EC 5.3.1.13). Catalysed by arabinose-5-phosphate isomerase: kpsF (NMAA_1577).
2) D-Arabinose 5-phosphate => 3-Deoxy-D-manno-octulosonate 8-phosphate. 3-Deoxy-D-manno-octulosonate 8-phosphate + Orthophosphate <=> Phosphoenolpyruvate + D-Arabinose 5-phosphate + H2O (R03254, EC 2.5.1.55). Catalysed by 2-dehydro-3-deoxyphosphooctonate aldolase (KDO 8-P synthase): kdsA (NMAA_1016).
3) 3-Deoxy-D-manno-octulosonate 8-phosphate => 3-Deoxy-D-manno-octulosonate. 3-Deoxy-D-manno-octulosonate 8-phosphate + H2O <=> 3-Deoxy-D-manno-octulosonate + Orthophosphate (R03350, EC 3.1.3.45). Catalysed by 3-deoxy-D-manno-octulosonate 8-phosphate phosphatase (KDO 8-P phosphatase): NMAA_1576.
4) 3-Deoxy-D-manno-octulosonate => CMP-3-deoxy-D-manno-octulosonate. CTP + 3-Deoxy-D-manno-octulosonate <=> Diphosphate + CMP-3-deoxy-D-manno-octulosonate (R03351, EC 2.7.7.38). Catalysed by 3-deoxy-manno-octulosonate cytidylyltransferase (CMP-KDO synthetase): kdsB (NMAA_0511).

## dTDP-L-Rha biosynthesis, Glc-1P => dTDP-L-Rha (module M00793, complete in this genome)
1) D-Glucose 1-phosphate => dTDP-glucose. dTTP + D-Glucose 1-phosphate <=> Diphosphate + dTDP-glucose (R02328, EC 2.7.7.24). Catalysed by glucose-1-phosphate thymidylyltransferase: rfbA1 (NMAA_1893), rfbA2 (NMAA_1906).
2) dTDP-glucose => dTDP-4-oxo-6-deoxy-D-glucose. dTDP-glucose <=> dTDP-4-oxo-6-deoxy-D-glucose + H2O (R06513, EC 4.2.1.46). Catalysed by dTDP-glucose 4,6-dehydratase: rfbB1 (NMAA_1894), rfbB2 (NMAA_1905).
3) dTDP-4-oxo-6-deoxy-D-glucose <=> dTDP-4-dehydro-beta-L-rhamnose (R06514, EC 5.1.3.13). Catalysed by dTDP-4-dehydrorhamnose 3,5-epimerase: rfbC1 (NMAA_1892), rfbC2 (NMAA_1907).
4) dTDP-4-dehydro-beta-L-rhamnose => dTDP-L-rhamnose. dTDP-L-rhamnose + NADP+ <=> dTDP-4-dehydro-beta-L-rhamnose + NADPH + H+ (R02777, EC 1.1.1.133). Catalysed by dTDP-4-dehydrorhamnose reductase: rfbD (NMAA_0588).

## UDP-MurNAc biosynthesis, anhMurNAc => UDP-MurNAc (module M00996, complete in this genome)
1) 1,6-Anhydro-N-acetyl-beta-muramate => N-Acetylmuramic acid 6-phosphate. ATP + 1,6-Anhydro-N-acetyl-beta-muramate + H2O <=> ADP + N-Acetylmuramic acid 6-phosphate (R12755, EC 2.7.1.170). Catalysed by anhydro-N-acetylmuramic acid kinase: NMAA_1549.
2) N-Acetylmuramic acid 6-phosphate => N-Acetylmuramate. N-Acetylmuramic acid 6-phosphate + H2O <=> N-Acetylmuramate + Orthophosphate (R11785, EC 3.1.3.105). Catalysed by N-acetyl-D-muramate 6-phosphate phosphatase: gph2 (NMAA_0471).
3) N-Acetylmuramate => N-Acetylmuramic acid alpha-1-phosphate. N-Acetylmuramate + ATP <=> N-Acetylmuramic acid alpha-1-phosphate + ADP (R11024, EC 2.7.1.221). Catalysed by N-acetylmuramate 1-kinase: NMAA_1701.
4) N-Acetylmuramic acid alpha-1-phosphate => UDP-N-acetylmuramate. N-Acetylmuramic acid alpha-1-phosphate + UTP <=> UDP-N-acetylmuramate + Diphosphate (R11025, EC 2.7.7.99). Catalysed by N-acetyl-alpha-D-muramate 1-phosphate uridylyltransferase: NMAA_0303.

## UDP-Glc biosynthesis, Glc => UDP-Glc (module M00549, complete in this genome)
1) alpha-D-Glucose => alpha-D-Glucose 6-phosphate. ATP + alpha-D-Glucose <=> ADP + alpha-D-Glucose 6-phosphate (R01786, EC 2.7.1.2). Catalysed by glucokinase: glk (NMAA_1116).
2) alpha-D-Glucose 6-phosphate => D-Glucose 1-phosphate. D-Glucose 1-phosphate <=> alpha-D-Glucose 6-phosphate (R00959, EC 5.4.2.2). Catalysed by phosphomannomutase / phosphoglucomutase: pgm (NMAA_0620).
3) D-Glucose 1-phosphate => UDP-glucose. UTP + D-Glucose 1-phosphate <=> Diphosphate + UDP-glucose (R00289, EC 2.7.7.9). Catalysed by UTP--glucose-1-phosphate uridylyltransferase: galU (NMAA_0486).

## GDP-DDmanHep biosynthesis, sedoheptulose-7P => GDP-DDmanHep (module M01028, partly present)
1) Sedoheptulose 7-phosphate <=> D-glycero-alpha-D-manno-Heptose 7-phosphate (R09769, EC 5.3.1.28). Catalysed by D-sedoheptulose 7-phosphate isomerase: gmhA.
2) D-glycero-alpha-D-manno-Heptose 7-phosphate => D-glycero-alpha-D-manno-Heptose 1,7-bisphosphate. Reaction R09770. No gene is listed for this step.
3) D-glycero-alpha-D-manno-Heptose 1,7-bisphosphate => D-glycero-alpha-D-manno-Heptose 1-phosphate. D-glycero-alpha-D-manno-Heptose 1,7-bisphosphate + H2O <=> D-glycero-alpha-D-manno-Heptose 1-phosphate + Orthophosphate (R09771, EC 3.1.3.83). Catalysed by D-glycero-D-manno-heptose 1,7-bisphosphate phosphatase: gmhB.
4) D-glycero-alpha-D-manno-Heptose 1-phosphate => GDP-D-glycero-alpha-D-manno-heptose. Reaction R09772. No gene is listed for this step.

## Further reactions
UDP-N-acetyl-alpha-D-glucosamine => UDP-2-acetamido-4-dehydro-2,6-dideoxyglucose. UDP-N-acetyl-alpha-D-glucosamine <=> UDP-2-acetamido-4-dehydro-2,6-dideoxyglucose + H2O (R10266, EC 4.2.1.135). Catalysed by UDP-N-acetylglucosamine 4,6-dehydratase: pglD (NMAA_0321).
CDP-4-dehydro-6-deoxy-D-glucose => CDP-4-dehydro-3,6-dideoxy-D-glucose. CDP-4-dehydro-3,6-dideoxy-D-glucose + NAD+ + H2O <=> CDP-4-dehydro-6-deoxy-D-glucose + NADH + H+ (R03391, EC 1.17.1.1). Catalysed by CDP-4-dehydro-6-deoxyglucose reductase, E3: NMAA_1086.
CDP-4-dehydro-6-deoxy-D-glucose => CDP-4-dehydro-3,6-dideoxy-D-glucose. CDP-4-dehydro-3,6-dideoxy-D-glucose + NADP+ + H2O <=> CDP-4-dehydro-6-deoxy-D-glucose + NADPH + H+ (R03392, EC 1.17.1.1). Catalysed by CDP-4-dehydro-6-deoxyglucose reductase, E3: NMAA_1086.
D-Mannose 6-phosphate <=> D-Mannose 1-phosphate (R01818, EC 5.4.2.8). Catalysed by phosphomannomutase / phosphoglucomutase: pgm.
UDP-N-acetyl-alpha-D-glucosamine <=> UDP-N-acetyl-D-mannosamine (R00420, EC 5.1.3.14). Catalysed by UDP-N-acetylglucosamine 2-epimerase (non-hydrolysing): sacA (NMAA_1899).
UDP-glucose <=> UDP-alpha-D-galactose (R00291, EC 5.1.3.2). Catalysed by UDP-glucose 4-epimerase: galE (NMAA_1895).
alpha-D-Glucose 6-phosphate <=> D-Fructose 6-phosphate (R13199, EC 5.3.1.9). Catalysed by glucose-6-phosphate isomerase: pgi1 (NMAA_1114), pgi2 (NMAA_1655).
N-Acetyl-D-glucosamine => N-Acetyl-alpha-D-glucosamine 1-phosphate. N-Acetyl-D-glucosamine + ATP <=> N-Acetyl-alpha-D-glucosamine 1-phosphate + ADP (R08968, EC 2.7.1.162, 2.7.1.-). Catalysed by N-acetylmuramate 1-kinase: NMAA_1701.

## Modules complete in this genome
CMP-KDO biosynthesis, ribulose-5P => CMP-KDO (M00063)
ADP-LDmanHep biosynthesis, sedoheptulose-7P => ADP-LDmanHep (M00064)
UDP-Glc biosynthesis, Glc => UDP-Glc (M00549)
dTDP-L-Rha biosynthesis, Glc-1P => dTDP-L-Rha (M00793)
UDP-GlcNAc biosynthesis, prokaryotes, Fru-6P => UDP-GlcNAc (M00909)
UDP-MurNAc biosynthesis, Fru-6P => UDP-MurNAc (M00995)
UDP-MurNAc biosynthesis, anhMurNAc => UDP-MurNAc (M00996)
